sporopollenin precursors biosynthesis in an organism or community that the file does not name
Subsystem of L_lactis_NZ9000 (DriesClose/Validation-PaRMMoSaHN), a genome-scale metabolic model of an organism or community that the file does not name. It holds 47 reactions and 1 gene.

reaction | equation | compartment | EC | gene rule | PMID
Butanoate:CoA ligase (AMP-forming) | ATP + CoA + Butyrate → PPi + H+ + AMP + Butyryl-CoA | cytosol | 6.2.1.2, 6.2.1.3 | KDHFCO_09475 | -
FACOAL140(ISO) | ATP + CoA + fa1 → PPi + AMP + fa1coa | cytosol | 6.2.1.2, 6.2.1.3 | KDHFCO_09475 | -
FACOAL150(anteiso) | ATP + CoA + fa4 → PPi + AMP + fa4coa | cytosol | 6.2.1.2, 6.2.1.3 | KDHFCO_09475 | -
FACOAL150(ISO) | ATP + CoA + fa3 → PPi + AMP + fa3coa | cytosol | 6.2.1.2, 6.2.1.3 | KDHFCO_09475 | -
FACOAL160(ISO) | ATP + CoA + fa6 → PPi + AMP + fa6coa | cytosol | 6.2.1.2, 6.2.1.3 | KDHFCO_09475 | -
FACOAL170(anteiso) | ATP + CoA + fa12 → PPi + AMP + fa12coa | cytosol | 6.2.1.2, 6.2.1.3 | KDHFCO_09475 | -
FACOAL170(ISO) | ATP + CoA + fa11 → PPi + AMP + fa11coa | cytosol | 6.2.1.2, 6.2.1.3 | KDHFCO_09475 | -
fatty-acid-CoA ligase (decanoate transport via vectoral Co-A coupling) | ATP [cytosol] + CoA [cytosol] + H+ [extracellular space] + Decanoate [extracellular space] → PPi [cytosol] + 2 H+ [cytosol] + AMP [cytosol] + Decanoyl-CoA [cytosol] | several | 6.2.1.2, 6.2.1.3 | KDHFCO_09475 | -
decanoyl-CoA hydrolase | H2O + Decanoyl-CoA → H+ + CoA + Decanoate | cytosol | 3.1.2.2 | - | -
fatty-acid--CoA ligase (decanoate), peroxisomal | ATP + CoA + Decanoate → PPi + H+ + AMP + Decanoyl-CoA | cytosol | 6.2.1.2, 6.2.1.3 | KDHFCO_09475 | -
fatty-acid-CoA ligase (dodecanoate transport via vectoral Co-A coupling) | ATP [cytosol] + CoA [cytosol] + H+ [extracellular space] + ddca [extracellular space] → PPi [cytosol] + 2 H+ [cytosol] + AMP [cytosol] + Lauroyl-CoA [cytosol] | several | 6.2.1.2, 6.2.1.3 | KDHFCO_09475 | -
lauroyl-CoA hydrolase | H2O + Lauroyl-CoA → H+ + CoA + ddca | cytosol | 3.1.2.2 | - | -
acyl-coenzyme A ligase | ATP + CoA + ddca → PPi + H+ + AMP + Lauroyl-CoA | cytosol | 6.2.1.2, 6.2.1.3 | KDHFCO_09475 | -
fatty-acid-CoA ligase (tetradecanoate transport via vectoral Co-A coupling) | ATP [cytosol] + CoA [cytosol] + H+ [extracellular space] + Myristic acid [extracellular space] → PPi [cytosol] + 2 H+ [cytosol] + AMP [cytosol] + Myristoyl-CoA [cytosol] | several | 6.2.1.2, 6.2.1.3 | KDHFCO_09475 | -
myristoyl-CoA hydrolase | H2O + Myristoyl-CoA → H+ + CoA + Myristic acid | cytosol | 3.1.2.2 | - | -
acyl-coenzyme A ligase | ATP + CoA + Myristic acid → PPi + H+ + AMP + Myristoyl-CoA | cytosol | 6.2.1.2, 6.2.1.3 | KDHFCO_09475 | -
fatty-acid-CoA ligase (tetradecenoate transport via vectoral Co-A coupling) | ATP [cytosol] + CoA [cytosol] + H+ [extracellular space] + tetradecenoate [extracellular space] → PPi [cytosol] + H+ [cytosol] + AMP [cytosol] + Tetradecenoyl-CoA [cytosol] | several | 6.2.1.2, 6.2.1.3 | KDHFCO_09475 | -
fatty-acid-CoA ligase (hexadecanoate transport via vectoral Co-A coupling) | ATP [cytosol] + CoA [cytosol] + H+ [extracellular space] + Palmitate [extracellular space] → PPi [cytosol] + 2 H+ [cytosol] + AMP [cytosol] + Palmitoyl-CoA [cytosol] | several | 6.2.1.2, 6.2.1.3 | KDHFCO_09475 | -
Palmitoyl-CoA hydrolase | H2O + Palmitoyl-CoA → H+ + CoA + Palmitate | cytosol | 3.1.2.2 | - | -
Palmitate:CoA ligase (AMP-forming) | ATP + CoA + Palmitate → PPi + H+ + AMP + Palmitoyl-CoA | cytosol | 6.2.1.2, 6.2.1.3 | KDHFCO_09475 | -
fatty-acid-CoA ligase (hexadecenoate transport via vectoral Co-A coupling) | ATP [cytosol] + CoA [cytosol] + H+ [extracellular space] + hexadecenoate [extracellular space] → PPi [cytosol] + H+ [cytosol] + AMP [cytosol] + Hexadecenoyl-CoA [cytosol] | several | 6.2.1.2, 6.2.1.3 | KDHFCO_09475 | -
fatty-acid-CoA ligase (octadecanoate transport via vectoral Co-A coupling) | ATP [cytosol] + CoA [cytosol] + H+ [extracellular space] + ocdca [extracellular space] → PPi [cytosol] + 2 H+ [cytosol] + AMP [cytosol] + strcoa [cytosol] | several | 6.2.1.2, 6.2.1.3 | KDHFCO_09475 | -
Stearoyl-CoA hydrolase | H2O + strcoa → H+ + CoA + ocdca | cytosol | 3.1.2.2 | - | -
acyl-coenzyme A ligase | ATP + CoA + ocdca → PPi + H+ + AMP + strcoa | cytosol | 6.2.1.2, 6.2.1.3 | KDHFCO_09475 | -
fatty-acid-CoA ligase (octadecenoate transport via vectoral Co-A coupling) | ATP [cytosol] + CoA [cytosol] + H+ [extracellular space] + octadecenoate [extracellular space] → PPi [cytosol] + H+ [cytosol] + AMP [cytosol] + Octadecenoyl-CoA [cytosol] | several | 6.2.1.2, 6.2.1.3 | KDHFCO_09475 | -
fatty-acid-CoA ligase (hexanoate transport via vectoral Co-A coupling) | ATP [cytosol] + CoA [cytosol] + H+ [extracellular space] + Hexanoate [extracellular space] → PPi [cytosol] + 2 H+ [cytosol] + AMP [cytosol] + Hexanoyl-CoA [cytosol] | several | 6.2.1.2, 6.2.1.3 | KDHFCO_09475 | -
fatty-acid-CoA ligase (octanoate transport via vectoral Co-A coupling) | ATP [cytosol] + CoA [cytosol] + H+ [extracellular space] + octanoate [extracellular space] → PPi [cytosol] + 2 H+ [cytosol] + AMP [cytosol] + Octanoyl-CoA [cytosol] | several | 6.2.1.2, 6.2.1.3 | KDHFCO_09475 | -
octanoyl-CoA ligase | ATP + CoA + octanoate → PPi + H+ + AMP + Octanoyl-CoA | cytosol | 6.2.1.2, 6.2.1.3 | KDHFCO_09475 | -
fatty-acid--CoA ligase (octadecynoate) | ATP + CoA + octadecynoate → PPi + AMP + Octadecynoyl-CoA | cytosol | 6.2.1.2, 6.2.1.3 | KDHFCO_09475 | -
fatty-acid--CoA ligase (Iso-C16:1) | ATP + CoA + Fatty acid (Iso-C16:1) ⇌ PPi + H+ + AMP + Iso-C16:1 CoA | cytosol | 6.2.1.2, 6.2.1.3 | KDHFCO_09475 | -
fatty-acid--CoA ligase (anteiso-C17:1) | ATP + CoA + Fatty acid (Anteiso-C17:1) ⇌ PPi + H+ + AMP + Anteiso-C17:1 CoA | cytosol | 6.2.1.2, 6.2.1.3 | KDHFCO_09475 | -
fatty-acid--CoA ligase (Iso-C17:1) | ATP + CoA + Fatty acid (Iso-C17:1) ⇌ PPi + H+ + AMP + Iso-C17:1 CoA | cytosol | 6.2.1.2, 6.2.1.3 | KDHFCO_09475 | -
fatty-acid--CoA ligase (Iso-C14:0) | ATP + CoA + fa1 → PPi + AMP + Iso-C14:0 CoA | cytosol | 6.2.1.2, 6.2.1.3 | KDHFCO_09475 | -
fatty-acid--CoA ligase (anteiso-C15:0) | ATP + CoA + fa4 → PPi + AMP + Anteiso-C15:0 CoA | cytosol | 6.2.1.2, 6.2.1.3 | KDHFCO_09475 | -
fatty-acid--CoA ligase (Iso-C15:0) | ATP + CoA + fa3 → PPi + AMP + Iso-C15:0 CoA | cytosol | 6.2.1.2, 6.2.1.3 | KDHFCO_09475 | -
fatty-acid--CoA ligase (Iso-C16:0) | ATP + CoA + fa6 → PPi + AMP + Iso-C16:0 CoA | cytosol | 6.2.1.2, 6.2.1.3 | KDHFCO_09475 | -
fatty-acid--CoA ligase (Iso-C17:0) | ATP + CoA + fa11 → PPi + AMP + Iso-C17:0 CoA | cytosol | 6.2.1.2, 6.2.1.3 | KDHFCO_09475 | -
Icosanoyl-CoA hydrolase | H2O + Icosanoyl-CoA → 2 H+ + CoA + Arachidic acid | cytosol | 3.1.2.2 | - | -
Oleoyl-CoA hydrolase | H2O + Oleoyl-CoA → H+ + CoA + Oleate | cytosol | 3.1.2.2 | - | -
acyl coa transferase (c18:1(c9)) | ATP + CoA + Oleate → PPi + H+ + AMP + cis-octadec-9-enoyl-coa | cytosol | 6.2.1.2, 6.2.1.3 | KDHFCO_09475 | -
Linoleoyl-CoA hydrolase | H2O + Linoleoyl-CoA → 2 H+ + CoA + Linoleate | cytosol | 3.1.2.2 | - | -
rxn11713 | H2O + alpha-Linolenoyl-CoA → 2 H+ + CoA + Linolenate | cytosol | 3.1.2.2 | - | -
rxn11714 | H2O + (5Z,8Z,11Z,14Z,17Z)-Icosapentaenoyl-CoA → 2 H+ + CoA + Eicosapentaenoic acid | cytosol | 3.1.2.2 | - | -
rxn11715 | H2O + (4Z,7Z,10Z,13Z,16Z,19Z)-Docosahexaenoyl-CoA → 2 H+ + CoA + Docosahexaenoic acid | cytosol | 3.1.2.2 | - | -
rxn11716 | H2O + gamma-Linolenoyl-CoA → 2 H+ + CoA + Gamolenic acid | cytosol | 3.1.2.2 | - | -
rxn11717 | H2O + 8,11,14-Icosatrienoyl-CoA → 2 H+ + CoA + 8,11,14-Icosatrienoate | cytosol | 3.1.2.2 | - | -
rxn11718 | H2O + Arachidonyl-CoA → 2 H+ + CoA + Arachidonate | cytosol | 3.1.2.2 | - | -